Ubiquinone and other terpenoid-quinone biosynthesis in Bifidobacterium bifidum NCIMB 41171
Subsystem of AGORA 1.03 Bifidobacterium bifidum NCIMB 41171, a genome-scale metabolic model of Bifidobacterium bifidum NCIMB 41171. It holds 3 reactions and 2 genes.

reaction | equation | compartment | EC | gene rule | PMID
1,4-dihydroxy-2-naphthoate octaprenyltransferase (EC 2.5.1.74) | 1,4-Dihydroxy-2-naphthoate + Phytyl diphosphate ⇌ CO2 + Demethylphylloquinone + H+ + Diphosphate | cytosol | - | 398513.5.peg.1583 | -
1,4-dihydroxy-2-naphthoate octaprenyltransferase | 1,4-Dihydroxy-2-naphthoate + H+ + all-trans-Octaprenyl diphosphate → 2-Demethylmenaquinol 8 + CO2 + Diphosphate | cytosol | 2.5.1.74 | 398513.5.peg.1583 | -
R04987 | 2-Octaprenylphenol + H+ + NADPH + O2 → 2-Octaprenyl-6-hydroxyphenol + H2O + NADP+ | cytosol | - | 398513.5.peg.1391 | -

Genes: 398513.5.peg.1583, 398513.5.peg.1391